One subsystem of Path2Models BMID000000140458, a genome-scale metabolic model of Pseudomonas putida S16: 24 reactions and 57 genes.
The model assigns no subsystems; reactions are grouped by the KEGG pathway of their KEGG reaction, so a group may be only a fragment of its pathway. Arrows are two-way because the pipeline did not curate directions.

1. Butanoyl-CoA:oxygen 2-oxidoreductase, EC 1.3.3.6, 1.3.8.1, 1.3.8.7, 1.3.99.-, 1.3.99.2, 1.3.99.3
   H(+) + crotonoyl-CoA(4-) + FADH2 <-> H(+) + butanoyl-CoA + FAD  (intracellular)
   Genes: PPS_1525 or PPS_4792

2. Butanoyl-CoA:(acceptor) 2,3-oxidoreductase, EC 1.3.1.44, 1.3.8.1, 1.3.99.2
   H(+) + NADH(2-) + crotonoyl-CoA(4-) <-> butanoyl-CoA + NAD(+)  (intracellular)
   Genes: PPS_4792 or PPS_1525

3. Butanoyl-CoA:acetate CoA-transferase, EC 2.8.3.8
   acetyl-CoA(4-) + butyrate <-> butanoyl-CoA + acetate  (intracellular)
   Genes: MetaCyc_GH0R_2770_MONOMER

4. (E)-Glutaconate CoA-transferase, EC 2.8.3.12
   H(+) + 2-hydroxyglutarate(2-) + acetyl-CoA(4-) <-> acetate + 2-Hydroxyglutaryl-CoA  (intracellular)
   Genes: PPS_4277 or PPS_4278

5. (S)-3-Hydroxybutanoyl-CoA:NAD+ oxidoreductase, EC 1.1.1.157, 1.1.1.211, 1.1.1.35
   H(+) + NADH(2-) + acetoacetyl-CoA(4-) <-> (S)-3-hydroxybutanoyl-CoA(4-) + NAD(+)  (intracellular)
   Genes: PPS_1699 or PPS_0295 or PPS_2689 or PPS_3225

6. (S)-3-Hydroxybutanoyl-CoA hydro-lyase, EC 4.2.1.-, 4.2.1.116, 4.2.1.17, 4.2.1.55
   H2O + crotonoyl-CoA(4-) <-> (S)-3-hydroxybutanoyl-CoA(4-)  (intracellular)
   Genes: PPS_1486 or PPS_1699 or PPS_1829 or PPS_2687 or PPS_3434 or MetaCyc_GH0R_1472_MONOMER or MetaCyc_GH0R_2650_MONOMER or MetaCyc_GH0R_3392_MONOMER

7. (S)-3-Hydroxybutanoyl-CoA 3-epimerase, EC 5.1.2.3
   (R)-3-hydroxybutanoyl-CoA(4-) <-> (S)-3-hydroxybutanoyl-CoA(4-)  (intracellular)
   Genes: PPS_1699

8. (S)-3-Hydroxybutanoyl-CoA:NADP+ oxidoreductase, EC 1.1.1.157, 1.1.1.35
   H(+) + acetoacetyl-CoA(4-) + NADPH <-> (S)-3-hydroxybutanoyl-CoA(4-) + NADP(+)  (intracellular)
   Genes: PPS_0295 or PPS_2689 or PPS_3225 or PPS_1699

9. Succinate-semialdehyde:NADP+ oxidoreductase, EC 1.2.1.16, 1.2.1.79
   2 H(+) + succinate(2-) + NADPH <-> 4-oxobutanoate + H2O + NADP(+)  (intracellular)
   Genes: MetaCyc_GH0R_200_MONOMER or MetaCyc_GH0R_713_MONOMER or MetaCyc_GH0R_2282_MONOMER

10. Succinate-semialdehyde:NAD+ oxidoreductase, EC 1.2.1.16, 1.2.1.24
   2 H(+) + NADH(2-) + succinate(2-) <-> 4-oxobutanoate + H2O + NAD(+)  (intracellular)
   Genes: MetaCyc_GH0R_200_MONOMER or MetaCyc_GH0R_713_MONOMER or MetaCyc_GH0R_2282_MONOMER

11. (R)-3-Hydroxybutanoate:NAD+ oxidoreductase, EC 1.1.1.30
   (R)-3-hydroxybutanoate + NAD(+) <-> H(+) + NADH(2-) + acetoacetate  (intracellular)
   Genes: PPS_2629

12. (S)-3-hydroxy-3-methylglutaryl-CoA acetoacetate-lyase (acetyl-CoA-forming), EC 4.1.3.4
   acetoacetate + acetyl-CoA(4-) <-> (3S)-3-hydroxy-3-methylglutaryl-CoA(5-)  (intracellular)
   Genes: PPS_3032 or MetaCyc_GH0R_2992_MONOMER

13. succinyl-CoA:acetoacetate CoA-transferase, EC 2.8.3.5
   acetoacetate + succinyl-CoA(5-) <-> acetoacetyl-CoA(4-) + succinate(2-)  (intracellular)
   Genes: PPS_2807 or PPS_2808

14. Acetyl-CoA:acetyl-CoA C-acetyltransferase, EC 2.3.1.16, 2.3.1.9
   CoA + acetoacetyl-CoA(4-) <-> 2 acetyl-CoA(4-)  (intracellular)
   Genes: PPS_0581 or PPS_1827 or PPS_3224 or PPS_4466

15. Acetyl-CoA:formate C-acetyltransferase, EC 1.97.1.4, 2.3.1.54
   CoA + pyruvate <-> acetyl-CoA(4-) + formate  (intracellular)
   Genes: PPS_0333 or PPS_0334 or PPS_0550 or PPS_0551 or PPS_0552 or PPS_3588 or PPS_3808 or PPS_5215

16. pyruvate:ferredoxin 2-oxidoreductase (CoA-acetylating), EC 1.2.7.-, 1.2.7.1
   H(+) + CO(2) + reduced ferredoxin + acetyl-CoA(4-) <-> CoA + oxidized ferredoxin + pyruvate  (intracellular)
   Genes: PPS_0333 or PPS_0334 or PPS_0550 or PPS_0551 or PPS_0552 or PPS_3588 or PPS_3808 or PPS_5215

17. pyruvate:pyruvate acetaldehydetransferase (decarboxylating), EC 2.2.1.6, 4.1.3.18
   H(+) + 2 pyruvate <-> CO(2) + 2-acetyllactate  (intracellular)
   Genes: PPS_2311 or PPS_2642 or PPS_4257 or PPS_4522 or PPS_4523 or MetaCyc_GH0R_2283_MONOMER or MetaCyc_GH0R_2608_MONOMER or MetaCyc_GH0R_4053_MONOMER or MetaCyc_GH0R_4464_MONOMER or MetaCyc_GH0R_4465_MONOMER

18. Acetoacetate:CoA ligase (AMP-forming), EC 6.2.1.16
   diphosphate(3-) + acetoacetyl-CoA(4-) + AMP <-> CoA + acetoacetate + ATP  (intracellular)
   Genes: PPS_2627

19. Succinate:ubiquinone oxidoreductase, EC 1.3.5.1
   succinate(2-) + Ubiquinone <-> Ubiquinol + fumarate(2-)  (intracellular)
   Genes: PPS_3591 or PPS_3592 or PPS_3593 or PPS_3594

20. Maleate cis-trans-isomerase, EC 5.2.1.1
   fumarate(2-) <-> maleate(2-)  (intracellular)
   Genes: PPS_4060 or MetaCyc_GH0R_4012_MONOMER

21. R03544, EC 1.1.1.-
   H(+) + NADH(2-) + butanal <-> butan-1-ol + NAD(+)  (intracellular)

22. 4-aminobutanoate:2-oxoglutarate aminotransferase, EC 2.6.1.19
   4-oxobutanoate + L-glutamate <-> 4-aminobutanoate + 2-oxoglutarate  (intracellular)
   Genes: MetaCyc_GH0R_201_MONOMER

23. R04254, EC 2.3.1.-
   CoA + poly(3-hydroxybutyrate) <-> (R)-3-hydroxybutanoyl-CoA(4-)  (intracellular)
   Genes: PPS_4847 or PPS_4849

24. (3R)-3-Hydroxybutanoyl-CoA hydro-lyase, EC 1.1.1.36, 4.2.1.55
   H2O + crotonoyl-CoA(4-) <-> (R)-3-hydroxybutanoyl-CoA(4-)  (intracellular)
   Genes: MetaCyc_GH0R_1809_MONOMER

Subsystem: Butanoate metabolism